Glutathione metabolism in Simkania negevensis (strain ATCC VR-1471 / Z)
Subsystem of Path2Models BMID000000141957, a genome-scale metabolic model of Simkania negevensis (strain ATCC VR-1471 / Z). It holds 8 reactions and 8 genes.
The model assigns no subsystems; reactions are grouped by the KEGG pathway of their KEGG reaction, so a group may be only a fragment of its pathway. Arrows are two-way because the pipeline did not curate directions.

1. 6-phospho-D-gluconate:NADP+ 2-oxidoreductase (decarboxylating) (MNXR2793_i), EC 1.1.1.-, 1.1.1.44
   CO(2) + D-ribulose 5-phosphate(2-) + NADPH <=> 6-phosphonatooxy-D-gluconate + NADP(+)  (intracellular)
   Genes: SNE_A05030 or MetaCyc_GHY3_515_MONOMER

2. D-glucose-6-phosphate:NADP+ 1-oxidoreductase (MNXR2456_i), EC 1.1.1.49
   H(+) + 6-O-phosphono-D-glucono-1,5-lactone + NADPH <=> NADP(+) + beta-D-glucose 6-phosphate(2-)  (intracellular)
   Genes: SNE_A09530 or MetaCyc_GHY3_975_MONOMER

3. Isocitrate:NADP+ oxidoreductase (decarboxylating) (MNXR31729_i), EC 1.1.1.42
   CO(2) + 2-oxoglutarate + NADPH <=> NADP(+) + isocitrate(3-)  (intracellular)
   Genes: SNE_A03720

4. L-cysteinylglycine dipeptidase (MNXR718_i), EC 3.4.11.1, 3.4.11.2, 3.4.11.23, 3.4.13.-, 3.4.13.18, 3.4.13.3
   H2O + L-cysteinylglycine <=> glycine + L-cysteine zwitterion  (intracellular)
   Genes: SNE_A08530

5. L-glutamate:L-cysteine gamma-ligase (ADP-forming) (MNXR32879_i), EC 6.3.2.2
   H(+) + L-gamma-glutamyl-L-cysteinate(1-) + ADP + phosphate <=> ATP + L-cysteine zwitterion + L-glutamate  (intracellular)
   Genes: SNE_A10500 or MetaCyc_GHY3_1072_MONOMER

6. R04951 (MNXR15854_i), EC 3.4.11.1, 3.4.11.2, 3.4.11.23, 3.4.13.-
   H2O + R-S-Cysteinylglycine <=> S-alkyl-L-cysteine + glycine  (intracellular)
   Genes: SNE_A08530

7. gamma-L-glutamyl-L-cysteine:glycine ligase (ADP-forming) (MNXR2832_i), EC 6.3.2.3
   H(+) + glutathione + ADP + phosphate <=> glycine + ATP + L-gamma-glutamyl-L-cysteinate(1-)  (intracellular)
   Genes: MetaCyc_GHY3_1072_MONOMER

8. S-adenosylmethioninamine:putrescine 3-aminopropyltransferase (MNXR4892_i), EC 2.5.1.16
   H(+) + spermidine(3+) + 5'-S-methyl-5'-thioadenosine <=> putrescine + S-adenosylmethioninaminium  (intracellular)